A KEGG organism pathway
Organism: Dokdonia sp. Dokd-P16 (Prokaryotes > Bacteria > Bacteroidota > Dokdonia)
Projected from a reference pathway through KEGG orthologs, so not all of it need apply to this organism.

[Reactions]
- Chloroacetaldehyde => Chloroacetic acid. Chloroacetaldehyde + NAD+ + H2O <=> Chloroacetic acid + NADH + H+ (R05286, EC 1.2.1.3). Catalysed by aldehyde dehydrogenase (NAD+): DCS32_10435.
- Chloroacetic acid => Glycolate. Chloroacetic acid + H2O <=> Glycolate + Hydrochloric acid (R05287, EC 3.8.1.2). Catalysed by 2-haloacid dehalogenase: DCS32_06830, DCS32_15020.
- trans-3-Chloroallyl aldehyde => trans-3-Chloroacrylic acid. trans-3-Chloroallyl aldehyde + H2O <=> trans-3-Chloroacrylic acid + 2 H+ (R05237, EC 1.2.1.3). Catalysed by aldehyde dehydrogenase (NAD+): DCS32_10435.
- cis-3-Chloroallyl aldehyde => cis-3-Chloroacrylic acid. cis-3-Chloroallyl aldehyde + H2O <=> cis-3-Chloroacrylic acid + 2 H+ (R05238, EC 1.2.1.3). Catalysed by aldehyde dehydrogenase (NAD+): DCS32_10435.

This pathway is Chloroalkane and chloroalkene degradation - Dokdonia sp. Dokd-P16.
KEGG pathway dod00625
Class: Metabolism > Xenobiotics biodegradation and metabolism
